# Degradation of aromatic compounds - Gardnerella vaginalis ATCC 14019
KEGG pathway gvg01220
Organism: Gardnerella vaginalis ATCC 14019 (Prokaryotes > Bacteria > Actinomycetota > Gardnerella)
Derived from the reference map by orthology, which does not show that the pathway is active here.
Class: Pathway map

[Reactions]
  Acetaldehyde => Acetyl-CoA. Acetaldehyde + CoA + NAD+ <=> Acetyl-CoA + NADH + H+ (R00228, EC 1.2.1.10). Catalysed by acetaldehyde dehydrogenase / alcohol dehydrogenase: HMPREF0421_21285.
  1-Hydroxymethylnaphthalene => 1-Naphthaldehyde. 1-Hydroxymethylnaphthalene + NAD+ <=> 1-Naphthaldehyde + NADH + H+ (R06917, EC 1.1.1.1). Catalysed by acetaldehyde dehydrogenase / alcohol dehydrogenase: HMPREF0421_21285; alcohol dehydrogenase, propanol-preferring: HMPREF0421_20841.
  (2-Naphthyl)methanol => 2-Naphthaldehyde. (2-Naphthyl)methanol + NAD+ <=> 2-Naphthaldehyde + NADH + H+ (R06927, EC 1.1.1.1). Catalysed by acetaldehyde dehydrogenase / alcohol dehydrogenase: HMPREF0421_21285; alcohol dehydrogenase, propanol-preferring: HMPREF0421_20841.
